Aminosugar metabolism in Paeniclostridium sordellii 8483
Subsystem of AGORA2 Paeniclostridium sordellii 8483, a genome-scale metabolic model of Paeniclostridium sordellii 8483, version 2.01. It holds 14 reactions and 18 genes.
Reactions are grouped by the subsystem they have in other AGORA2 strains.

- N-Acetyl-D-glucosamine 1-phosphate + H+ + UTP => Diphosphate + UDP-N-acetyl-alpha-D-glucosamine(2-) in the cytoplasm. UDP-N-Acetylglucosamine Diphosphorylase (EC 2.7.7.23), encoded by Paeniclostridium_sordellii_8483__.RAST.CDS.2556 and Paeniclostridium_sordellii_8483__.RAST.CDS.2556.
- UDP-N-acetyl-alpha-D-glucosamine(2-) <=> UDP-N-acetyl-D-mannosamine in the cytoplasm. UDP-N-acetylglucosamine 2-epimerase (EC 5.1.3.14), encoded by Paeniclostridium_sordellii_8483__.RAST.CDS.1347 or Paeniclostridium_sordellii_8483__.RAST.CDS.2585 or Paeniclostridium_sordellii_8483__.RAST.CDS.1357.
- UDP-N-acetyl-D-mannosamine + Undecaprenyl diphospho N-acetyl-glucosamine <=> N-Acetyl-beta-D-mannosaminyl-1,4-N-acetyl-D- glucosaminyldiphosphoundecaprenol + H+ + UDP in the cytoplasm. beta-1,4-N-acetylmannosaminyltransferase (EC 2.4.1.187), encoded by Paeniclostridium_sordellii_8483__.RAST.CDS.2589.
- H2O + UDP-N-acetyl-alpha-D-glucosamine(2-) <=> N-acetyl-D-mannosamine + H+ + UDP in the cytoplasm. UDP-N-acetyl-D-glucosamine 2-epimerase (Hydrolysis) (EC 3.2.1.183, 5.1.3.14, 5.1.3.7), encoded by Paeniclostridium_sordellii_8483__.RAST.CDS.1357 or Paeniclostridium_sordellii_8483__.RAST.CDS.2585 or Paeniclostridium_sordellii_8483__.RAST.CDS.1347.
- N-acetyl-D-mannosamine + H2O + Phosphoenolpyruvate => N-acetylneuraminate + phosphate in the cytoplasm. N-acetylneuraminate synthase (EC 2.5.1.56, 4.1.3.19), encoded by Paeniclostridium_sordellii_8483__.RAST.CDS.1346.
- N-acetylneuraminate => N-acetyl-D-mannosamine + Pyruvate in the cytoplasm. N-Acetylneuraminate lyase (EC 4.1.3.3), encoded by Paeniclostridium_sordellii_8483__.RAST.CDS.1325.
- N-acetyl-D-mannosamine + ATP => N-acetyl-D-mannosamine 6-phosphate(2-) + ADP + H+ in the cytoplasm. N-Acetyl-D-Mannosamine Kinase (EC 2.7.1.60), encoded by Paeniclostridium_sordellii_8483__.RAST.CDS.1328 or Paeniclostridium_sordellii_8483__.RAST.CDS.1974 or Paeniclostridium_sordellii_8483__.RAST.CDS.2481.
- N-acetyl-D-mannosamine 6-phosphate(2-) <=> N-acetyl-D-glucosamine 6-phosphate(2-) in the cytoplasm. N-acetylmannosamine 6-phosphate epimerase (EC 5.1.3.9), encoded by Paeniclostridium_sordellii_8483__.RAST.CDS.1324.
- N-acetyl-D-glucosamine 6-phosphate(2-) + H2O => Acetate + D-Glucosamine 6-phosphate in the cytoplasm. N-Acetylglucosamine-6-Phosphate Deacetylase (EC 3.5.1.25), encoded by Paeniclostridium_sordellii_8483__.RAST.CDS.787.
- D-Glucosamine 6-phosphate + H2O => D-Fructose 6-phosphate + Ammonium in the cytoplasm. Glucosamine-6-Phosphate Deaminase (EC 3.5.99.6), encoded by Paeniclostridium_sordellii_8483__.RAST.CDS.788.
- D-Fructose 6-phosphate + L-glutamine => D-Glucosamine 6-phosphate + L-glutamate in the cytoplasm. Glutamine-Fructose-6-Phosphate Transaminase (EC 2.6.1.16), encoded by Paeniclostridium_sordellii_8483__.RAST.CDS.1897.
- N-acetylneuraminate + CTP => CMP-N-acetyl-beta-neuraminate(2-) + Diphosphate in the cytoplasm. CMP Sialic Acid Synthase (EC 2.7.7.43), encoded by Paeniclostridium_sordellii_8483__.RAST.CDS.1344.
- UDP-N-acetyl-alpha-D-glucosamine(2-) <=> UDP-N-acetyl-D-galactosamine(2-) in the cytoplasm. UDP-N-Acetylglucosamine 4-Epimerase (EC 5.1.3.7), encoded by Paeniclostridium_sordellii_8483__.RAST.CDS.266.
- Phosphoenolpyruvate + UDP-N-acetyl-alpha-D-glucosamine(2-) <=> phosphate + UDP-N-acetyl-3-O-(1-carboxyvinyl)-D-glucosamine in the cytoplasm. UDP-N-acetylglucosamine 1-carboxyvinyltransferase (EC 2.5.1.7), encoded by Paeniclostridium_sordellii_8483__.RAST.CDS.121 or Paeniclostridium_sordellii_8483__.RAST.CDS.1899.